C5-BRANCHED DIBASIC ACID METABOLISM in an organism or community that the file does not name
Subsystem of reduced_model_S39 (LewisLabUCSD/iCHO3K), a genome-scale metabolic model of an organism or community that the file does not name. It holds 6 reactions and 4 genes.

reaction | equation | compartment | EC | gene rule | PMID
ITCOAL1m: Itaconate--CoA ligase (GDP-forming), mitochondrial | CoA + gtp c10h12n5o14p3 + itaconate c5h4o4 <=> phosphate + gdp c10h12n5o11p2 + itaconyl coa c26h35n7o19p3s | mitochondrion | 6.2.1.4 | Suclg1 and Suclg2 | -
CITMCOAHm: L-Citramalyl-CoA hydro-lyase, mitochondrial | h2o + itaconyl coa c26h35n7o19p3s <=> (3s)-citramalyl-coa(5-); 2-hydroxy-2-methyl-butanedioyl - coa | mitochondrion | 4.2.1.56 | Clybl | -
CITMCOALm: L-Citramalyl-CoA pyruvate-lyase | (3s)-citramalyl-coa(5-); 2-hydroxy-2-methyl-butanedioyl - coa => pyruvate + acetyl-coa | mitochondrion | 4.1.3.25 | Clybl | -
ITCOALm: Itaconate--CoA ligase (ADP-forming), mitochondrial | CoA + atp c10h12n5o13p3 + itaconate c5h4o4 <=> adp c10h12n5o10p2 + phosphate + itaconyl coa c26h35n7o19p3s | mitochondrion | 6.2.1.5 | Suclg1 and Sucla2 | -
MECOALm: mesaconate--CoA ligase (ADP-forming), mitochondrial | CoA + atp c10h12n5o13p3 + mesaconate;(e)-2-methyl-2-butenedioic acid <=> adp c10h12n5o10p2 + phosphate + mesaconyl-coa | mitochondrion | - | Suclg1 and Sucla2 | -
MECOAS1m: mesaconate--CoA ligase (GDP-forming) | CoA + gtp c10h12n5o14p3 + mesaconate;(e)-2-methyl-2-butenedioic acid <=> phosphate + gdp c10h12n5o11p2 + mesaconyl-coa | mitochondrion | - | Suclg1 and Suclg2 | -